AGORA2 Salmonella enterica subsp enterica serovar Newport str Levine 1: Taurine and hypotaurine metabolism
Organism: Salmonella enterica subsp enterica serovar Newport str Levine 1
3 reactions and 7 genes.

1. 3-Sulfoalanine Carboxy-Lyase, EC 4.1.1.15, 4.1.1.29
   L-cysteate(1-) + H+ -> CO2 + Taurine  (cytosol)
   Genes: WP_001278580.1

2. L-arginine:taurine amidinotransferase
   L-arginine + Taurine <-> Ornithine + Taurocyamine  (cytosol)
   Genes: SEENLE01_RS20580 or SEENLE01_RS23145 or WP_000130175.1 or SEENLE01_RS06900 or WP_001072435.1

3. Hypotaurine:NAD+ Oxidoreductase
   H2O + Hypotaurine + NAD+ <-> H+ + NADH + Taurine  (cytosol)
   Genes: WP_000160764.1